Cardiolipin synthase (gene CRLS1, UniProt Q9UJA2, HMDBP03379, locus 20p13-p12.3); also called CLS, Protein GCD10 homolog (part 31 of 79)

Organism: Homo sapiens

Pathways:
Cardiolipin Biosynthesis CL(a-13:0/i-20:0/i-13:0/a-17:0) (SMP47963); Cardiolipin Biosynthesis CL(a-13:0/i-20:0/i-13:0/a-21:0) (SMP47964); Cardiolipin Biosynthesis CL(a-13:0/i-20:0/i-13:0/a-25:0) (SMP47965); Cardiolipin Biosynthesis CL(a-13:0/i-20:0/i-13:0/i-12:0) (SMP47966); Cardiolipin Biosynthesis CL(a-13:0/i-20:0/i-13:0/i-13:0) (SMP47967); Cardiolipin Biosynthesis CL(a-13:0/i-20:0/i-13:0/i-14:0) (SMP47968); Cardiolipin Biosynthesis CL(a-13:0/i-20:0/i-13:0/i-15:0) (SMP47969); Cardiolipin Biosynthesis CL(a-13:0/i-20:0/i-13:0/i-16:0) (SMP47970); Cardiolipin Biosynthesis CL(a-13:0/i-20:0/i-13:0/i-17:0) (SMP47971); Cardiolipin Biosynthesis CL(a-13:0/i-20:0/i-13:0/i-18:0) (SMP47972); Cardiolipin Biosynthesis CL(a-13:0/i-20:0/i-13:0/i-19:0) (SMP47973); Cardiolipin Biosynthesis CL(a-13:0/i-20:0/i-13:0/i-20:0) (SMP47974); Cardiolipin Biosynthesis CL(a-13:0/i-20:0/i-13:0/i-21:0) (SMP47975); Cardiolipin Biosynthesis CL(a-13:0/i-20:0/i-13:0/i-22:0) (SMP47976); Cardiolipin Biosynthesis CL(a-13:0/i-20:0/i-13:0/i-24:0) (SMP47977); Cardiolipin Biosynthesis CL(a-13:0/i-20:0/i-14:0/18:2(9Z,11Z)) (SMP47978); Cardiolipin Biosynthesis CL(a-13:0/i-20:0/i-14:0/a-13:0) (SMP47979); Cardiolipin Biosynthesis CL(a-13:0/i-20:0/i-14:0/a-15:0) (SMP47980); Cardiolipin Biosynthesis CL(a-13:0/i-20:0/i-14:0/a-17:0) (SMP47981); Cardiolipin Biosynthesis CL(a-13:0/i-20:0/i-14:0/a-21:0) (SMP47982); Cardiolipin Biosynthesis CL(a-13:0/i-20:0/i-14:0/a-25:0) (SMP47983); Cardiolipin Biosynthesis CL(a-13:0/i-20:0/i-14:0/i-12:0) (SMP47984); Cardiolipin Biosynthesis CL(a-13:0/i-20:0/i-14:0/i-13:0) (SMP47985); Cardiolipin Biosynthesis CL(a-13:0/i-20:0/i-14:0/i-14:0) (SMP47986); Cardiolipin Biosynthesis CL(a-13:0/i-20:0/i-14:0/i-15:0) (SMP47987); Cardiolipin Biosynthesis CL(a-13:0/i-20:0/i-14:0/i-16:0) (SMP47988); Cardiolipin Biosynthesis CL(a-13:0/i-20:0/i-14:0/i-17:0) (SMP47989); Cardiolipin Biosynthesis CL(a-13:0/i-20:0/i-14:0/i-18:0) (SMP47990); Cardiolipin Biosynthesis CL(a-13:0/i-20:0/i-14:0/i-19:0) (SMP47991); Cardiolipin Biosynthesis CL(a-13:0/i-20:0/i-14:0/i-20:0) (SMP47992); Cardiolipin Biosynthesis CL(a-13:0/i-20:0/i-14:0/i-21:0) (SMP47993); Cardiolipin Biosynthesis CL(a-13:0/i-20:0/i-14:0/i-22:0) (SMP47994); Cardiolipin Biosynthesis CL(a-13:0/i-20:0/i-14:0/i-24:0) (SMP47995); Cardiolipin Biosynthesis CL(a-13:0/i-20:0/i-15:0/18:2(9Z,11Z)) (SMP47996); Cardiolipin Biosynthesis CL(a-13:0/i-20:0/i-15:0/a-13:0) (SMP47997); Cardiolipin Biosynthesis CL(a-13:0/i-20:0/i-15:0/a-15:0) (SMP47998); Cardiolipin Biosynthesis CL(a-13:0/i-20:0/i-15:0/a-17:0) (SMP47999); Cardiolipin Biosynthesis CL(a-13:0/i-20:0/i-15:0/a-21:0) (SMP48000); Cardiolipin Biosynthesis CL(a-13:0/i-20:0/i-15:0/a-25:0) (SMP48001); Cardiolipin Biosynthesis CL(a-13:0/i-20:0/i-15:0/i-12:0) (SMP48002); Cardiolipin Biosynthesis CL(a-13:0/i-20:0/i-15:0/i-13:0) (SMP48003); Cardiolipin Biosynthesis CL(a-13:0/i-20:0/i-15:0/i-14:0) (SMP48004); Cardiolipin Biosynthesis CL(a-13:0/i-20:0/i-15:0/i-15:0) (SMP48005); Cardiolipin Biosynthesis CL(a-13:0/i-20:0/i-15:0/i-17:0) (SMP48006); Cardiolipin Biosynthesis CL(a-13:0/i-20:0/i-15:0/i-18:0) (SMP48007); Cardiolipin Biosynthesis CL(a-13:0/i-20:0/i-15:0/i-19:0) (SMP48008); Cardiolipin Biosynthesis CL(a-13:0/i-20:0/i-15:0/i-20:0) (SMP48009); Cardiolipin Biosynthesis CL(a-13:0/i-20:0/i-15:0/i-21:0) (SMP48010); Cardiolipin Biosynthesis CL(a-13:0/i-20:0/i-15:0/i-22:0) (SMP48011); Cardiolipin Biosynthesis CL(a-13:0/i-20:0/i-15:0/i-24:0) (SMP48012); Cardiolipin Biosynthesis CL(a-13:0/i-20:0/i-16:0/18:2(9Z,11Z)) (SMP48013); Cardiolipin Biosynthesis CL(a-13:0/i-20:0/i-16:0/a-13:0) (SMP48014); Cardiolipin Biosynthesis CL(a-13:0/i-20:0/i-16:0/a-15:0) (SMP48015); Cardiolipin Biosynthesis CL(a-13:0/i-20:0/i-16:0/a-17:0) (SMP48016); Cardiolipin Biosynthesis CL(a-13:0/i-20:0/i-16:0/a-21:0) (SMP48017); Cardiolipin Biosynthesis CL(a-13:0/i-20:0/i-16:0/a-25:0) (SMP48018); Cardiolipin Biosynthesis CL(a-13:0/i-20:0/i-16:0/i-12:0) (SMP48019); Cardiolipin Biosynthesis CL(a-13:0/i-20:0/i-16:0/i-13:0) (SMP48020); Cardiolipin Biosynthesis CL(a-13:0/i-20:0/i-16:0/i-14:0) (SMP48021); Cardiolipin Biosynthesis CL(a-13:0/i-20:0/i-16:0/i-15:0) (SMP48022); Cardiolipin Biosynthesis CL(a-13:0/i-20:0/i-16:0/i-16:0) (SMP48023); Cardiolipin Biosynthesis CL(a-13:0/i-20:0/i-16:0/i-17:0) (SMP48024); Cardiolipin Biosynthesis CL(a-13:0/i-20:0/i-16:0/i-18:0) (SMP48025); Cardiolipin Biosynthesis CL(a-13:0/i-20:0/i-16:0/i-19:0) (SMP48026); Cardiolipin Biosynthesis CL(a-13:0/i-20:0/i-16:0/i-20:0) (SMP48027); Cardiolipin Biosynthesis CL(a-13:0/i-20:0/i-16:0/i-21:0) (SMP48028); Cardiolipin Biosynthesis CL(a-13:0/i-20:0/i-16:0/i-22:0) (SMP48029); Cardiolipin Biosynthesis CL(a-13:0/i-20:0/i-16:0/i-24:0) (SMP48030); Cardiolipin Biosynthesis CL(a-13:0/i-20:0/i-17:0/18:2(9Z,11Z)) (SMP48031); Cardiolipin Biosynthesis CL(a-13:0/i-20:0/i-17:0/a-13:0) (SMP48032); Cardiolipin Biosynthesis CL(a-13:0/i-20:0/i-17:0/a-15:0) (SMP48033); Cardiolipin Biosynthesis CL(a-13:0/i-20:0/i-17:0/a-17:0) (SMP48034); Cardiolipin Biosynthesis CL(a-13:0/i-20:0/i-17:0/a-21:0) (SMP48035); Cardiolipin Biosynthesis CL(a-13:0/i-20:0/i-17:0/a-25:0) (SMP48036); Cardiolipin Biosynthesis CL(a-13:0/i-20:0/i-17:0/i-12:0) (SMP48037); Cardiolipin Biosynthesis CL(a-13:0/i-20:0/i-17:0/i-13:0) (SMP48038); Cardiolipin Biosynthesis CL(a-13:0/i-20:0/i-17:0/i-14:0) (SMP48039); Cardiolipin Biosynthesis CL(a-13:0/i-20:0/i-17:0/i-15:0) (SMP48040); Cardiolipin Biosynthesis CL(a-13:0/i-20:0/i-17:0/i-16:0) (SMP48041); Cardiolipin Biosynthesis CL(a-13:0/i-20:0/i-17:0/i-17:0) (SMP48042); Cardiolipin Biosynthesis CL(a-13:0/i-20:0/i-17:0/i-18:0) (SMP48043); Cardiolipin Biosynthesis CL(a-13:0/i-20:0/i-17:0/i-19:0) (SMP48044); Cardiolipin Biosynthesis CL(a-13:0/i-20:0/i-17:0/i-20:0) (SMP48045); Cardiolipin Biosynthesis CL(a-13:0/i-20:0/i-17:0/i-21:0) (SMP48046); Cardiolipin Biosynthesis CL(a-13:0/i-20:0/i-17:0/i-22:0) (SMP48047); Cardiolipin Biosynthesis CL(a-13:0/i-20:0/i-17:0/i-24:0) (SMP48048); Cardiolipin Biosynthesis CL(a-13:0/i-20:0/i-18:0/18:2(9Z,11Z)) (SMP48049); Cardiolipin Biosynthesis CL(a-13:0/i-20:0/i-18:0/a-13:0) (SMP48050); Cardiolipin Biosynthesis CL(a-13:0/i-20:0/i-18:0/a-15:0) (SMP48051); Cardiolipin Biosynthesis CL(a-13:0/i-20:0/i-18:0/a-17:0) (SMP48052); Cardiolipin Biosynthesis CL(a-13:0/i-20:0/i-18:0/a-21:0) (SMP48053); Cardiolipin Biosynthesis CL(a-13:0/i-20:0/i-18:0/a-25:0) (SMP48054); Cardiolipin Biosynthesis CL(a-13:0/i-20:0/i-18:0/i-12:0) (SMP48055); Cardiolipin Biosynthesis CL(a-13:0/i-20:0/i-18:0/i-13:0) (SMP48056); Cardiolipin Biosynthesis CL(a-13:0/i-20:0/i-18:0/i-14:0) (SMP48057); Cardiolipin Biosynthesis CL(a-13:0/i-20:0/i-18:0/i-15:0) (SMP48058); Cardiolipin Biosynthesis CL(a-13:0/i-20:0/i-18:0/i-16:0) (SMP48059); Cardiolipin Biosynthesis CL(a-13:0/i-20:0/i-18:0/i-17:0) (SMP48060); Cardiolipin Biosynthesis CL(a-13:0/i-20:0/i-18:0/i-18:0) (SMP48061); Cardiolipin Biosynthesis CL(a-13:0/i-20:0/i-18:0/i-19:0) (SMP48062); Cardiolipin Biosynthesis CL(a-13:0/i-20:0/i-18:0/i-20:0) (SMP48063); Cardiolipin Biosynthesis CL(a-13:0/i-20:0/i-18:0/i-21:0) (SMP48064); Cardiolipin Biosynthesis CL(a-13:0/i-20:0/i-18:0/i-22:0) (SMP48065); Cardiolipin Biosynthesis CL(a-13:0/i-20:0/i-18:0/i-24:0) (SMP48066); Cardiolipin Biosynthesis CL(a-13:0/i-20:0/i-19:0/18:2(9Z,11Z)) (SMP48067); Cardiolipin Biosynthesis CL(a-13:0/i-20:0/i-19:0/a-13:0) (SMP48068); Cardiolipin Biosynthesis CL(a-13:0/i-20:0/i-19:0/a-15:0) (SMP48069); Cardiolipin Biosynthesis CL(a-13:0/i-20:0/i-19:0/a-21:0) (SMP48070); Cardiolipin Biosynthesis CL(a-13:0/i-20:0/i-19:0/a-25:0) (SMP48071); Cardiolipin Biosynthesis CL(a-13:0/i-20:0/i-19:0/i-12:0) (SMP48072); Cardiolipin Biosynthesis CL(a-13:0/i-20:0/i-19:0/i-13:0) (SMP48073); Cardiolipin Biosynthesis CL(a-13:0/i-20:0/i-19:0/i-14:0) (SMP48074); Cardiolipin Biosynthesis CL(a-13:0/i-20:0/i-19:0/i-15:0) (SMP48075); Cardiolipin Biosynthesis CL(a-13:0/i-20:0/i-19:0/i-16:0) (SMP48076); Cardiolipin Biosynthesis CL(a-13:0/i-20:0/i-19:0/i-17:0) (SMP48077); Cardiolipin Biosynthesis CL(a-13:0/i-20:0/i-19:0/i-18:0) (SMP48078); Cardiolipin Biosynthesis CL(a-13:0/i-20:0/i-19:0/i-19:0) (SMP48079); Cardiolipin Biosynthesis CL(a-13:0/i-20:0/i-19:0/i-20:0) (SMP48080); Cardiolipin Biosynthesis CL(a-13:0/i-20:0/i-19:0/i-21:0) (SMP48081); Cardiolipin Biosynthesis CL(a-13:0/i-20:0/i-19:0/i-22:0) (SMP48082); Cardiolipin Biosynthesis CL(a-13:0/i-20:0/i-19:0/i-24:0) (SMP48083); Cardiolipin Biosynthesis CL(a-13:0/i-20:0/i-20:0/18:2(9Z,11Z)) (SMP48084); Cardiolipin Biosynthesis CL(a-13:0/i-20:0/i-20:0/a-13:0) (SMP48085); Cardiolipin Biosynthesis CL(a-13:0/i-20:0/i-20:0/a-15:0) (SMP48086); Cardiolipin Biosynthesis CL(a-13:0/i-20:0/i-20:0/a-17:0) (SMP48087); Cardiolipin Biosynthesis CL(a-13:0/i-20:0/i-20:0/a-21:0) (SMP48088); Cardiolipin Biosynthesis CL(a-13:0/i-20:0/i-20:0/a-25:0) (SMP48089); Cardiolipin Biosynthesis CL(a-13:0/i-20:0/i-20:0/i-12:0) (SMP48090); Cardiolipin Biosynthesis CL(a-13:0/i-20:0/i-20:0/i-13:0) (SMP48091); Cardiolipin Biosynthesis CL(a-13:0/i-20:0/i-20:0/i-14:0) (SMP48092); Cardiolipin Biosynthesis CL(a-13:0/i-20:0/i-20:0/i-15:0) (SMP48093); Cardiolipin Biosynthesis CL(a-13:0/i-20:0/i-20:0/i-16:0) (SMP48094); Cardiolipin Biosynthesis CL(a-13:0/i-20:0/i-20:0/i-17:0) (SMP48095); Cardiolipin Biosynthesis CL(a-13:0/i-20:0/i-20:0/i-18:0) (SMP48096); Cardiolipin Biosynthesis CL(a-13:0/i-20:0/i-20:0/i-19:0) (SMP48097); Cardiolipin Biosynthesis CL(a-13:0/i-20:0/i-20:0/i-20:0) (SMP48098); Cardiolipin Biosynthesis CL(a-13:0/i-20:0/i-20:0/i-21:0) (SMP48099); Cardiolipin Biosynthesis CL(a-13:0/i-20:0/i-20:0/i-22:0) (SMP48100); Cardiolipin Biosynthesis CL(a-13:0/i-20:0/i-20:0/i-24:0) (SMP48101); Cardiolipin Biosynthesis CL(a-13:0/i-20:0/i-21:0/18:2(9Z,11Z)) (SMP48102); Cardiolipin Biosynthesis CL(a-13:0/i-20:0/i-21:0/a-13:0) (SMP48103); Cardiolipin Biosynthesis CL(a-13:0/i-20:0/i-21:0/a-15:0) (SMP48104); Cardiolipin Biosynthesis CL(a-13:0/i-20:0/i-21:0/a-17:0) (SMP48105); Cardiolipin Biosynthesis CL(a-13:0/i-20:0/i-21:0/a-21:0) (SMP48106); Cardiolipin Biosynthesis CL(a-13:0/i-20:0/i-21:0/a-25:0) (SMP48107); Cardiolipin Biosynthesis CL(a-13:0/i-20:0/i-21:0/i-12:0) (SMP48108); Cardiolipin Biosynthesis CL(a-13:0/i-20:0/i-21:0/i-13:0) (SMP48109); Cardiolipin Biosynthesis CL(a-13:0/i-20:0/i-21:0/i-14:0) (SMP48110); Cardiolipin Biosynthesis CL(a-13:0/i-20:0/i-21:0/i-15:0) (SMP48111); Cardiolipin Biosynthesis CL(a-13:0/i-20:0/i-21:0/i-16:0) (SMP48112); Cardiolipin Biosynthesis CL(a-13:0/i-20:0/i-21:0/i-17:0) (SMP48113); Cardiolipin Biosynthesis CL(a-13:0/i-20:0/i-21:0/i-18:0) (SMP48114); Cardiolipin Biosynthesis CL(a-13:0/i-20:0/i-21:0/i-19:0) (SMP48115); Cardiolipin Biosynthesis CL(a-13:0/i-20:0/i-21:0/i-20:0) (SMP48116); Cardiolipin Biosynthesis CL(a-13:0/i-20:0/i-21:0/i-21:0) (SMP48117); Cardiolipin Biosynthesis CL(a-13:0/i-20:0/i-21:0/i-22:0) (SMP48118); Cardiolipin Biosynthesis CL(a-13:0/i-20:0/i-21:0/i-24:0) (SMP48119); Cardiolipin Biosynthesis CL(a-13:0/i-20:0/i-22:0/18:2(9Z,11Z)) (SMP48120); Cardiolipin Biosynthesis CL(a-13:0/i-20:0/i-22:0/a-13:0) (SMP48121); Cardiolipin Biosynthesis CL(a-13:0/i-20:0/i-22:0/a-15:0) (SMP48122); Cardiolipin Biosynthesis CL(a-13:0/i-20:0/i-22:0/a-17:0) (SMP48123); Cardiolipin Biosynthesis CL(a-13:0/i-20:0/i-22:0/a-21:0) (SMP48124); Cardiolipin Biosynthesis CL(a-13:0/i-20:0/i-22:0/a-25:0) (SMP48125); Cardiolipin Biosynthesis CL(a-13:0/i-20:0/i-22:0/i-12:0) (SMP48126); Cardiolipin Biosynthesis CL(a-13:0/i-20:0/i-22:0/i-13:0) (SMP48127); Cardiolipin Biosynthesis CL(a-13:0/i-20:0/i-22:0/i-14:0) (SMP48128); Cardiolipin Biosynthesis CL(a-13:0/i-20:0/i-22:0/i-15:0) (SMP48129); Cardiolipin Biosynthesis CL(a-13:0/i-20:0/i-22:0/i-16:0) (SMP48130); Cardiolipin Biosynthesis CL(a-13:0/i-20:0/i-22:0/i-17:0) (SMP48131); Cardiolipin Biosynthesis CL(a-13:0/i-20:0/i-22:0/i-18:0) (SMP48132); Cardiolipin Biosynthesis CL(a-13:0/i-20:0/i-22:0/i-19:0) (SMP48133); Cardiolipin Biosynthesis CL(a-13:0/i-20:0/i-22:0/i-20:0) (SMP48134); Cardiolipin Biosynthesis CL(a-13:0/i-20:0/i-22:0/i-21:0) (SMP48135); Cardiolipin Biosynthesis CL(a-13:0/i-20:0/i-22:0/i-22:0) (SMP48136); Cardiolipin Biosynthesis CL(a-13:0/i-20:0/i-22:0/i-24:0) (SMP48137); Cardiolipin Biosynthesis CL(a-13:0/i-20:0/i-24:0/18:2(9Z,11Z)) (SMP48138); Cardiolipin Biosynthesis CL(a-13:0/i-20:0/i-24:0/a-13:0) (SMP48139); Cardiolipin Biosynthesis CL(a-13:0/i-20:0/i-24:0/a-15:0) (SMP48140); Cardiolipin Biosynthesis CL(a-13:0/i-20:0/i-24:0/a-17:0) (SMP48141); Cardiolipin Biosynthesis CL(a-13:0/i-20:0/i-24:0/a-21:0) (SMP48142); Cardiolipin Biosynthesis CL(a-13:0/i-20:0/i-24:0/a-25:0) (SMP48143); Cardiolipin Biosynthesis CL(a-13:0/i-20:0/i-24:0/i-12:0) (SMP48144); Cardiolipin Biosynthesis CL(a-13:0/i-20:0/i-24:0/i-13:0) (SMP48145); Cardiolipin Biosynthesis CL(a-13:0/i-20:0/i-24:0/i-14:0) (SMP48146); Cardiolipin Biosynthesis CL(a-13:0/i-20:0/i-24:0/i-15:0) (SMP48147); Cardiolipin Biosynthesis CL(a-13:0/i-20:0/i-24:0/i-16:0) (SMP48148); Cardiolipin Biosynthesis CL(a-13:0/i-20:0/i-24:0/i-17:0) (SMP48149); Cardiolipin Biosynthesis CL(a-13:0/i-20:0/i-24:0/i-18:0) (SMP48150); Cardiolipin Biosynthesis CL(a-13:0/i-20:0/i-24:0/i-19:0) (SMP48151); Cardiolipin Biosynthesis CL(a-13:0/i-20:0/i-24:0/i-20:0) (SMP48152); Cardiolipin Biosynthesis CL(a-13:0/i-20:0/i-24:0/i-21:0) (SMP48153); Cardiolipin Biosynthesis CL(a-13:0/i-20:0/i-24:0/i-22:0) (SMP48154); Cardiolipin Biosynthesis CL(a-13:0/i-20:0/i-24:0/i-24:0) (SMP48155); Cardiolipin Biosynthesis CL(a-13:0/i-21:0/18:2(9Z,11Z)/a-13:0) (SMP48156); Cardiolipin Biosynthesis CL(a-13:0/i-21:0/18:2(9Z,11Z)/a-15:0) (SMP48157); Cardiolipin Biosynthesis CL(a-13:0/i-21:0/18:2(9Z,11Z)/a-17:0) (SMP48158); Cardiolipin Biosynthesis CL(a-13:0/i-21:0/18:2(9Z,11Z)/a-21:0) (SMP48159); Cardiolipin Biosynthesis CL(a-13:0/i-21:0/18:2(9Z,11Z)/a-25:0) (SMP48160); Cardiolipin Biosynthesis CL(a-13:0/i-21:0/18:2(9Z,11Z)/i-12:0) (SMP48161); Cardiolipin Biosynthesis CL(a-13:0/i-21:0/18:2(9Z,11Z)/i-13:0) (SMP48162); Cardiolipin Biosynthesis CL(a-13:0/i-21:0/18:2(9Z,11Z)/i-14:0) (SMP48163); Cardiolipin Biosynthesis CL(a-13:0/i-21:0/18:2(9Z,11Z)/i-15:0) (SMP48164); Cardiolipin Biosynthesis CL(a-13:0/i-21:0/18:2(9Z,11Z)/i-16:0) (SMP48165); Cardiolipin Biosynthesis CL(a-13:0/i-21:0/18:2(9Z,11Z)/i-17:0) (SMP48166); Cardiolipin Biosynthesis CL(a-13:0/i-21:0/18:2(9Z,11Z)/i-18:0) (SMP48167); Cardiolipin Biosynthesis CL(a-13:0/i-21:0/18:2(9Z,11Z)/i-19:0) (SMP48168); Cardiolipin Biosynthesis CL(a-13:0/i-21:0/18:2(9Z,11Z)/i-20:0) (SMP48169); Cardiolipin Biosynthesis CL(a-13:0/i-21:0/18:2(9Z,11Z)/i-21:0) (SMP48170); Cardiolipin Biosynthesis CL(a-13:0/i-21:0/18:2(9Z,11Z)/i-22:0) (SMP48171); Cardiolipin Biosynthesis CL(a-13:0/i-21:0/18:2(9Z,11Z)/i-24:0) (SMP48172); Cardiolipin Biosynthesis CL(a-13:0/i-21:0/a-13:0/18:2(9Z,11Z)) (SMP48173); Cardiolipin Biosynthesis CL(a-13:0/i-21:0/a-13:0/a-13:0) (SMP48174); Cardiolipin Biosynthesis CL(a-13:0/i-21:0/a-13:0/a-15:0) (SMP48175); Cardiolipin Biosynthesis CL(a-13:0/i-21:0/a-13:0/a-17:0) (SMP48176); Cardiolipin Biosynthesis CL(a-13:0/i-21:0/a-13:0/a-21:0) (SMP48177); Cardiolipin Biosynthesis CL(a-13:0/i-21:0/a-13:0/a-25:0) (SMP48178); Cardiolipin Biosynthesis CL(a-13:0/i-21:0/a-13:0/i-12:0) (SMP48179); Cardiolipin Biosynthesis CL(a-13:0/i-21:0/a-13:0/i-13:0) (SMP48180); Cardiolipin Biosynthesis CL(a-13:0/i-21:0/a-13:0/i-14:0) (SMP48181); Cardiolipin Biosynthesis CL(a-13:0/i-21:0/a-13:0/i-15:0) (SMP48182); Cardiolipin Biosynthesis CL(a-13:0/i-21:0/a-13:0/i-16:0) (SMP48183); Cardiolipin Biosynthesis CL(a-13:0/i-21:0/a-13:0/i-17:0) (SMP48184); Cardiolipin Biosynthesis CL(a-13:0/i-21:0/a-13:0/i-18:0) (SMP48185); Cardiolipin Biosynthesis CL(a-13:0/i-21:0/a-13:0/i-19:0) (SMP48186); Cardiolipin Biosynthesis CL(a-13:0/i-21:0/a-13:0/i-20:0) (SMP48187); Cardiolipin Biosynthesis CL(a-13:0/i-21:0/a-13:0/i-21:0) (SMP48188); Cardiolipin Biosynthesis CL(a-13:0/i-21:0/a-13:0/i-22:0) (SMP48189); Cardiolipin Biosynthesis CL(a-13:0/i-21:0/a-13:0/i-24:0) (SMP48190); Cardiolipin Biosynthesis CL(a-13:0/i-21:0/a-15:0/18:2(9Z,11Z)) (SMP48191); Cardiolipin Biosynthesis CL(a-13:0/i-21:0/a-15:0/a-13:0) (SMP48192); Cardiolipin Biosynthesis CL(a-13:0/i-21:0/a-15:0/a-15:0) (SMP48193); Cardiolipin Biosynthesis CL(a-13:0/i-21:0/a-15:0/a-17:0) (SMP48194); Cardiolipin Biosynthesis CL(a-13:0/i-21:0/a-15:0/a-21:0) (SMP48195); Cardiolipin Biosynthesis CL(a-13:0/i-21:0/a-15:0/a-25:0) (SMP48196); Cardiolipin Biosynthesis CL(a-13:0/i-21:0/a-15:0/i-12:0) (SMP48197); Cardiolipin Biosynthesis CL(a-13:0/i-21:0/a-15:0/i-13:0) (SMP48198); Cardiolipin Biosynthesis CL(a-13:0/i-21:0/a-15:0/i-14:0) (SMP48199); Cardiolipin Biosynthesis CL(a-13:0/i-21:0/a-15:0/i-15:0) (SMP48200); Cardiolipin Biosynthesis CL(a-13:0/i-21:0/a-15:0/i-16:0) (SMP48201); Cardiolipin Biosynthesis CL(a-13:0/i-21:0/a-15:0/i-17:0) (SMP48202); Cardiolipin Biosynthesis CL(a-13:0/i-21:0/a-15:0/i-18:0) (SMP48203); Cardiolipin Biosynthesis CL(a-13:0/i-21:0/a-15:0/i-19:0) (SMP48204); Cardiolipin Biosynthesis CL(a-13:0/i-21:0/a-15:0/i-20:0) (SMP48205); Cardiolipin Biosynthesis CL(a-13:0/i-21:0/a-15:0/i-21:0) (SMP48206); Cardiolipin Biosynthesis CL(a-13:0/i-21:0/a-15:0/i-22:0) (SMP48207); Cardiolipin Biosynthesis CL(a-13:0/i-21:0/a-15:0/i-24:0) (SMP48208); Cardiolipin Biosynthesis CL(a-13:0/i-21:0/a-17:0/18:2(9Z,11Z)) (SMP48209); Cardiolipin Biosynthesis CL(a-13:0/i-21:0/a-17:0/a-13:0) (SMP48210); Cardiolipin Biosynthesis CL(a-13:0/i-21:0/a-17:0/a-15:0) (SMP48211); Cardiolipin Biosynthesis CL(a-13:0/i-21:0/a-17:0/a-17:0) (SMP48212); Cardiolipin Biosynthesis CL(a-13:0/i-21:0/a-17:0/a-21:0) (SMP48213); Cardiolipin Biosynthesis CL(a-13:0/i-21:0/a-17:0/a-25:0) (SMP48214); Cardiolipin Biosynthesis CL(a-13:0/i-21:0/a-17:0/i-12:0) (SMP48215); Cardiolipin Biosynthesis CL(a-13:0/i-21:0/a-17:0/i-13:0) (SMP48216); Cardiolipin Biosynthesis CL(a-13:0/i-21:0/a-17:0/i-14:0) (SMP48217); Cardiolipin Biosynthesis CL(a-13:0/i-21:0/a-17:0/i-15:0) (SMP48218); Cardiolipin Biosynthesis CL(a-13:0/i-21:0/a-17:0/i-16:0) (SMP48219); Cardiolipin Biosynthesis CL(a-13:0/i-21:0/a-17:0/i-17:0) (SMP48220); Cardiolipin Biosynthesis CL(a-13:0/i-21:0/a-17:0/i-18:0) (SMP48221); Cardiolipin Biosynthesis CL(a-13:0/i-21:0/a-17:0/i-19:0) (SMP48222); Cardiolipin Biosynthesis CL(a-13:0/i-21:0/a-17:0/i-20:0) (SMP48223); Cardiolipin Biosynthesis CL(a-13:0/i-21:0/a-17:0/i-21:0) (SMP48224); Cardiolipin Biosynthesis CL(a-13:0/i-21:0/a-17:0/i-22:0) (SMP48225); Cardiolipin Biosynthesis CL(a-13:0/i-21:0/a-17:0/i-24:0) (SMP48226); Cardiolipin Biosynthesis CL(a-13:0/i-21:0/a-21:0/18:2(9Z,11Z)) (SMP48227); Cardiolipin Biosynthesis CL(a-13:0/i-21:0/a-21:0/a-13:0) (SMP48228); Cardiolipin Biosynthesis CL(a-13:0/i-21:0/a-21:0/a-15:0) (SMP48229); Cardiolipin Biosynthesis CL(a-13:0/i-21:0/a-21:0/a-17:0) (SMP48230); Cardiolipin Biosynthesis CL(a-13:0/i-21:0/a-21:0/a-21:0) (SMP48231); Cardiolipin Biosynthesis CL(a-13:0/i-21:0/a-21:0/a-25:0) (SMP48232); Cardiolipin Biosynthesis CL(a-13:0/i-21:0/a-21:0/i-12:0) (SMP48233); Cardiolipin Biosynthesis CL(a-13:0/i-21:0/a-21:0/i-13:0) (SMP48234); Cardiolipin Biosynthesis CL(a-13:0/i-21:0/a-21:0/i-14:0) (SMP48235); Cardiolipin Biosynthesis CL(a-13:0/i-21:0/a-21:0/i-15:0) (SMP48236); Cardiolipin Biosynthesis CL(a-13:0/i-21:0/a-21:0/i-16:0) (SMP48237); Cardiolipin Biosynthesis CL(a-13:0/i-21:0/a-21:0/i-17:0) (SMP48238); Cardiolipin Biosynthesis CL(a-13:0/i-21:0/a-21:0/i-18:0) (SMP48239); Cardiolipin Biosynthesis CL(a-13:0/i-21:0/a-21:0/i-19:0) (SMP48240); Cardiolipin Biosynthesis CL(a-13:0/i-21:0/a-21:0/i-20:0) (SMP48241); Cardiolipin Biosynthesis CL(a-13:0/i-21:0/a-21:0/i-21:0) (SMP48242); Cardiolipin Biosynthesis CL(a-13:0/i-21:0/a-21:0/i-22:0) (SMP48243); Cardiolipin Biosynthesis CL(a-13:0/i-21:0/a-21:0/i-24:0) (SMP48244); Cardiolipin Biosynthesis CL(a-13:0/i-21:0/a-25:0/18:2(9Z,11Z)) (SMP48245); Cardiolipin Biosynthesis CL(a-13:0/i-21:0/a-25:0/a-13:0) (SMP48246); Cardiolipin Biosynthesis CL(a-13:0/i-21:0/a-25:0/a-15:0) (SMP48247); Cardiolipin Biosynthesis CL(a-13:0/i-21:0/a-25:0/a-17:0) (SMP48248); Cardiolipin Biosynthesis CL(a-13:0/i-21:0/a-25:0/a-21:0) (SMP48249); Cardiolipin Biosynthesis CL(a-13:0/i-21:0/a-25:0/a-25:0) (SMP48250); Cardiolipin Biosynthesis CL(a-13:0/i-21:0/a-25:0/i-12:0) (SMP48251); Cardiolipin Biosynthesis CL(a-13:0/i-21:0/a-25:0/i-13:0) (SMP48252); Cardiolipin Biosynthesis CL(a-13:0/i-21:0/a-25:0/i-14:0) (SMP48253); Cardiolipin Biosynthesis CL(a-13:0/i-21:0/a-25:0/i-15:0) (SMP48254); Cardiolipin Biosynthesis CL(a-13:0/i-21:0/a-25:0/i-16:0) (SMP48255); Cardiolipin Biosynthesis CL(a-13:0/i-21:0/a-25:0/i-17:0) (SMP48256); Cardiolipin Biosynthesis CL(a-13:0/i-21:0/a-25:0/i-18:0) (SMP48257); Cardiolipin Biosynthesis CL(a-13:0/i-21:0/a-25:0/i-19:0) (SMP48258); Cardiolipin Biosynthesis CL(a-13:0/i-21:0/a-25:0/i-20:0) (SMP48259); Cardiolipin Biosynthesis CL(a-13:0/i-21:0/a-25:0/i-21:0) (SMP48260); Cardiolipin Biosynthesis CL(a-13:0/i-21:0/a-25:0/i-22:0) (SMP48261); Cardiolipin Biosynthesis CL(a-13:0/i-21:0/a-25:0/i-24:0) (SMP48262); Cardiolipin Biosynthesis CL(a-13:0/i-21:0/i-12:0/18:2(9Z,11Z)) (SMP48263); Cardiolipin Biosynthesis CL(a-13:0/i-21:0/i-12:0/a-13:0) (SMP48264); Cardiolipin Biosynthesis CL(a-13:0/i-21:0/i-12:0/a-15:0) (SMP48265); Cardiolipin Biosynthesis CL(a-13:0/i-21:0/i-12:0/a-17:0) (SMP48266); Cardiolipin Biosynthesis CL(a-13:0/i-21:0/i-12:0/a-21:0) (SMP48267); Cardiolipin Biosynthesis CL(a-13:0/i-21:0/i-12:0/a-25:0) (SMP48268); Cardiolipin Biosynthesis CL(a-13:0/i-21:0/i-12:0/i-12:0) (SMP48269); Cardiolipin Biosynthesis CL(a-13:0/i-21:0/i-12:0/i-13:0) (SMP48270); Cardiolipin Biosynthesis CL(a-13:0/i-21:0/i-12:0/i-14:0) (SMP48271); Cardiolipin Biosynthesis CL(a-13:0/i-21:0/i-12:0/i-15:0) (SMP48272); Cardiolipin Biosynthesis CL(a-13:0/i-21:0/i-12:0/i-16:0) (SMP48273); Cardiolipin Biosynthesis CL(a-13:0/i-21:0/i-12:0/i-17:0) (SMP48274); Cardiolipin Biosynthesis CL(a-13:0/i-21:0/i-12:0/i-18:0) (SMP48275); Cardiolipin Biosynthesis CL(a-13:0/i-21:0/i-12:0/i-19:0) (SMP48276); Cardiolipin Biosynthesis CL(a-13:0/i-21:0/i-12:0/i-20:0) (SMP48277); Cardiolipin Biosynthesis CL(a-13:0/i-21:0/i-12:0/i-21:0) (SMP48278); Cardiolipin Biosynthesis CL(a-13:0/i-21:0/i-12:0/i-22:0) (SMP48279); Cardiolipin Biosynthesis CL(a-13:0/i-21:0/i-12:0/i-24:0) (SMP48280); Cardiolipin Biosynthesis CL(a-13:0/i-21:0/i-13:0/18:2(9Z,11Z)) (SMP48281); Cardiolipin Biosynthesis CL(a-13:0/i-21:0/i-13:0/a-13:0) (SMP48282)